# Cardiolipin Biosynthesis CL(i-12:0/i-14:0/i-15:0/24:0) (SMP0560759)

Organism: Bos taurus
Category: Metabolite Pathway / Metabolic
Propagated by homology from SMP0390476

## Description
Cardiolipin (CL) is an important component of the inner mitochondrial membrane where it constitutes about 20% of the total lipid composition. It is essential for the optimal function of numerous enzymes that are involved in mitochondrial energy metabolism (Wikipedia). Cardiolipin biosynthesis occurs mainly in the mitochondria, but there also exists an alternative synthesis route for CDP-diacylglycerol that takes place in the endoplasmic reticulum. This second route may supplement this pathway. All membrane-localized enzymes are coloured dark green in the image. First, dihydroxyacetone phosphate (or glycerone phosphate) from glycolysis is used by the cytosolic enzyme glycerol-3-phosphate dehydrogenase [NAD(+)] to synthesize sn-glycerol 3-phosphate. Second, the mitochondrial outer membrane enzyme glycerol-3-phosphate acyltransferase esterifies an acyl-group to the sn-1 position of sn-glycerol 3-phosphate to form 1-acyl-sn-glycerol 3-phosphate (lysophosphatidic acid or LPA). Third, the enzyme 1-acyl-sn-glycerol-3-phosphate acyltransferase converts LPA into phosphatidic acid (PA or 1,2-diacyl-sn-glycerol 3-phosphate) by esterifying an acyl-group to the sn-2 position of the glycerol backbone. PA is then transferred to the inner mitochondrial membrane to continue cardiolipin synthesis. Fourth, magnesium-dependent phosphatidate cytidylyltransferase catalyzes the conversion of PA into CDP-diacylglycerol. Fifth, CDP-diacylglycerol--glycerol-3-phosphate 3-phosphatidyltransferase synthesizes phosphatidylglycerophosphate (PGP). Sixth, phosphatidylglycerophosphatase and protein-tyrosine phosphatase dephosphorylates PGP to form phosphatidylglycerol (PG). Last, cardiolipin synthase catalyzes the synthesis of cardiolipin by transferring a phosphatidyl group from a second CDP-diacylglycerol to PG. It requires a divalent metal cation cofactor.

## Proteins
Glycerol-3-phosphate dehydrogenase [NAD(+)], cytoplasmic (GPD1, Q5EA88); Glycerol-3-phosphate dehydrogenase [NAD(+)], cytoplasmic (GPD1, Q2HJE6); Phosphatidate cytidylyltransferase 2 (CDS2, A0JNC1); CDP-diacylglycerol--glycerol-3-phosphate 3-phosphatidyltransferase, mitochondrial (PGS1, Q2KJ28); Glycerol-3-phosphate acyltransferase; 1-Acyl-sn-glycerol-3-phosphate acyltransferase epsilon; Phosphatidylglycerophosphatase and protein-tyrosine phosphatase 1; Cardiolipin synthase

## Genes in the diagram
GPAM, AGPAT4, PTPMT1, CRLS1

## Metabolites
CDP-DG(i-12:0/i-14:0); Coenzyme A; Cytidine monophosphate; Cytidine triphosphate; Dihydroxyacetone phosphate; Glycerol 3-phosphate; Hydrogen Ion; Isododecanoyl-CoA; Isotetradecanoyl-CoA; LysoPA(i-12:0/0:0); NAD; NADH; PA(i-12:0/i-14:0); PG(16:0/16:0); PGP(i-12:0/i-14:0); Phosphate; Pyrophosphate; Water

## Reactions among these elements
1. Dihydroxyacetone phosphate + NADH => Glycerol 3-phosphate + NAD; catalysed by Glycerol-3-phosphate dehydrogenase [NAD(+)], cytoplasmic (GPD1)
2. Isododecanoyl-CoA + Glycerol 3-phosphate => Coenzyme A + LysoPA(i-12:0/0:0); catalysed by Glycerol-3-phosphate acyltransferase
3. LysoPA(i-12:0/0:0) + Isotetradecanoyl-CoA => PA(i-12:0/i-14:0) + Coenzyme A; catalysed by 1-Acyl-sn-glycerol-3-phosphate acyltransferase epsilon
4. Cytidine triphosphate + PA(i-12:0/i-14:0) => Pyrophosphate + CDP-DG(i-12:0/i-14:0); catalysed by Phosphatidate cytidylyltransferase 2
5. CDP-DG(i-12:0/i-14:0) + Glycerol 3-phosphate => PGP(i-12:0/i-14:0) + Cytidine monophosphate; catalysed by CDP-diacylglycerol--glycerol-3-phosphate 3-phosphatidyltransferase, mitochondrial

## References
PMID 16305752, PMID 16276094, PMID 19393038